One subsystem of L_lactis_310 (DriesClose/Validation-PaRMMoSaHN), a genome-scale metabolic model of an organism or community that the file does not name: 9 reactions and 2 genes.

reaction | equation | compartment | EC | gene rule | PMID
(2E,6E)-farnesyl-diphosphate:isopentenyl-diphosphate cistransferase (adding 8 isopentenyl units) | 7 Isopentenyldiphosphate + trans,trans,cis-Geranylgeranyl diphosphate → 7 PPi + 7 H+ + Bactoprenyl diphosphate | cytosol | 2.5.1.31 | MAHDIM_12140 | -
Undecaprenyl-diphosphate phosphohydrolase | H2O + Bactoprenyl diphosphate → Phosphate + 2 H+ + Undecaprenylphosphate | cytosol | 3.6.1.27 | MAHDIM_12455 | -
trans,trans,cis-geranylgeranyl-diphosphate:isopentenyl-diphosphate | H+ + Isopentenyldiphosphate + trans,trans,cis-Geranylgeranyl diphosphate → PPi + ditrans,dicis-Pentaprenyl diphosphate | cytosol | 2.5.1.31 | MAHDIM_12140 | -
ditrans,dicis-pentaprenyl-diphosphate:isopentenyl-diphosphate | Isopentenyldiphosphate + ditrans,dicis-Pentaprenyl diphosphate → PPi + H+ + ditrans,tricis-Hexaprenyl diphosphate | cytosol | 2.5.1.31 | MAHDIM_12140 | -
ditrans,tricis-hexaprenyl-diphosphate:isopentenyl-diphosphate | Isopentenyldiphosphate + ditrans,tricis-Hexaprenyl diphosphate → PPi + H+ + ditrans,tetracis-Heptaprenyl diphosphate | cytosol | 2.5.1.31 | MAHDIM_12140 | -
ditrans,tetracis-heptaprenyl-diphosphate:isopentenyl-diphosphate | Isopentenyldiphosphate + ditrans,tetracis-Heptaprenyl diphosphate → PPi + H+ + ditrans,pentacis-Octaprenyl diphosphate | cytosol | 2.5.1.31 | MAHDIM_12140 | -
ditrans,pentacis-octaprenyl-diphosphate:isopentenyl-diphosphate | Isopentenyldiphosphate + ditrans,pentacis-Octaprenyl diphosphate → PPi + H+ + ditrans,hexacis-Nonaprenyl diphosphate | cytosol | 2.5.1.31 | MAHDIM_12140 | -
ditrans,hexacis-nonaprenyl-diphosphate:isopentenyl-diphosphate | Isopentenyldiphosphate + ditrans,hexacis-Nonaprenyl diphosphate → PPi + 3 H+ + all trans Decaprenyl diphosphate | cytosol | 2.5.1.31 | MAHDIM_12140 | -
Di-trans-poly-cis-decaprenylcistransferase | Isopentenyldiphosphate + all trans Decaprenyl diphosphate → PPi + H+ + Bactoprenyl diphosphate | cytosol | 2.5.1.31 | MAHDIM_12140 | -

Genes: MAHDIM_12455, MAHDIM_12140

Subsystem: di-trans,poly-cis-undecaprenyl phosphate biosynthesis